D-Alanine metabolism in Cyanothece sp. (strain ATCC 51142)
Subsystem of Path2Models BMID000000140789, a genome-scale metabolic model of Cyanothece sp. (strain ATCC 51142). It holds 2 reactions and 3 genes.
The model assigns no subsystems; reactions are grouped by the KEGG pathway of their KEGG reaction, so a group may be only a fragment of its pathway. Arrows are two-way because the pipeline did not curate directions.

1. D-alanine:D-alanine ligase (ADP-forming), EC 6.3.2.4
   H(+) + D-alanyl-D-alanine + ADP + phosphate ⇌ 2 D-alanine zwitterion + ATP  (intracellular)
   Genes: cce_3118 or cce_4735
   KEGG R01150

2. alanine racemase, EC 5.1.1.1
   D-alanine zwitterion ⇌ L-alanine zwitterion  (intracellular)
   Genes: cce_3719
   KEGG R00401

Genes: cce_3118, cce_4735, cce_3719